ModelinRefCondition_glx_c (bgoli/cbmpy-dev): Transport, Outer Membrane Porin
Organism: an organism or community that the file does not name
44 reactions.
The model file names no subsystems; reactions are grouped by the subsystem or pathway that their identifiers have in BiGG, VMH, KEGG or MetaCyc, so a group may be only a fragment of its pathway.

1. calcium (Ca+2) transport via diffusion (extracellular to periplasm) (CA2tex), EC 3.6.3.8
   Calcium [extracellular space] ⇌ Calcium [periplasm]

2. L-glutamate transport via diffusion (extracellular to periplasm) (GLUtex)
   L-Glutamate [extracellular space] ⇌ L-Glutamate [periplasm]

3. Glycine transport via diffusion (extracellular to periplasm) (GLYtex)
   Glycine [extracellular space] ⇌ Glycine [periplasm]

4. L-glutamine transport via diffusion (extracellular to periplasm) (GLNtex)
   L-Glutamine [extracellular space] ⇌ L-Glutamine [periplasm]

5. iron (II) transport via diffusion (extracellular to periplasm) (FE2tex)
   Fe2+ [extracellular space] ⇌ Fe2+ [periplasm]

6. molybdate transport via diffusion (extracellular to periplasm) (MOBDtex)
   Molybdate [extracellular space] ⇌ Molybdate [periplasm]

7. H2O transport via diffusion (extracellular to periplasm) (H2Otex)
   H2O [extracellular space] ⇌ H2O [periplasm]

8. proton transport via diffusion (extracellular to periplasm) (Htex)
   H+ [extracellular space] ⇌ H+ [periplasm]

9. Malate transport via diffusion (extracellular to periplasm) (MALtex)
   L-Malate [extracellular space] ⇌ L-Malate [periplasm]

10. pyruvate transport via diffusion (extracellular to periplasm) (PYRtex)
   Pyruvate [extracellular space] ⇌ Pyruvate [periplasm]

11. alpha-ketoglutarate transport via diffusion (extracellular to periplasm) (AKGtex)
   2-Oxoglutarate [extracellular space] ⇌ 2-Oxoglutarate [periplasm]

12. hydrogen transport (H2tex)
   H2 [extracellular space] ⇌ H2 [periplasm]

13. sucrose transport transport via diffusion (extracellular to periplasm) (SUCRtex)
   Sucrose [extracellular space] ⇌ Sucrose [periplasm]

14. glucose transport via diffusion (extracellular to periplasm) (GLCtex)
   D-Glucose [extracellular space] ⇌ D-Glucose [periplasm]

15. L-leucine transport via diffusion (extracellular to periplasm) (LEUtex)
   L-Leucine [extracellular space] ⇌ L-Leucine [periplasm]

16. copper (Cu+2) transport via diffusion (extracellular to periplasm) (CU2tex)
   Cu2+ [extracellular space] ⇌ Cu2+ [periplasm]

17. L-alanine transport via diffusion (extracellular to periplasm) (ALAtex)
   L-Alanine [extracellular space] ⇌ L-Alanine [periplasm]

18. ammonia transport via diffusion (extracellular to periplasm) (NH4tex)
   Ammonium [extracellular space] ⇌ Ammonium [periplasm]

19. L-arginine transport via diffusion (extracellular to periplasm) (ARGtex)
   L-Arginine [extracellular space] ⇌ L-Arginine [periplasm]

20. sulfate transport via diffusion (extracellular to periplasm) (SO4tex)
   Sulfate [extracellular space] ⇌ Sulfate [periplasm]

21. spermidine transport via diffusion (extracellular to periplasm) (SPMDtex)
   Spermidine [extracellular space] ⇌ Spermidine [periplasm]

22. L-proline transport via diffusion (extracellular to periplasm) (PROtex)
   L-Proline [extracellular space] ⇌ L-Proline [periplasm]

23. putrescine transport via diffusion (extracellular to periplasm) (PTRCtex)
   Putrescine [extracellular space] ⇌ Putrescine [periplasm]

24. Ethanol transport via diffusion (extracellular to periplasm) (ETOHtex)
   Ethanol [extracellular space] ⇌ Ethanol [periplasm]

25. L-histidine transport via diffusion (extracellular to periplasm) (HIStex)
   L-Histidine [extracellular space] ⇌ L-Histidine [periplasm]

26. oxygen transport via diffusion (extracellular to periplasm) (O2tex)
   O2 [extracellular space] ⇌ O2 [periplasm]

27. iron (III) transport via diffusion (extracellular to periplasm) (FE3tex)
   Fe3+ [extracellular space] ⇌ Fe3+ [periplasm]

28. acetate transport via diffusion (extracellular to periplasm) (ACtex)
   Acetate [extracellular space] ⇌ Acetate [periplasm]

29. Manganese (Mn+2) transport via diffusion (extracellular to periplasm) (MNtex)
   Mn2+ [extracellular space] ⇌ Mn2+ [periplasm]

30. sodium transport via diffusion (extracellular to periplasm) (NAtex)
   Sodium [extracellular space] ⇌ Sodium [periplasm]

31. L-lysine transport via diffusion (extracellular to periplasm) (LYStex)
   L-Lysine [extracellular space] ⇌ L-Lysine [periplasm]

32. Urea transport via diffusion (extracellular to periplasm) (UREAtex)
   Urea [extracellular space] ⇌ Urea [periplasm]

33. nitrate transport via diffusion (extracellular to periplasm) (NO3tex)
   Nitrate [extracellular space] ⇌ Nitrate [periplasm]

34. fumarate transport via diffusion (extracellular to periplasm) (FUMtex)
   Fumarate [extracellular space] ⇌ Fumarate [periplasm]

35. D-fructose transport via diffusion (extracellular to periplasm) (FRUtex)
   D-Fructose [extracellular space] ⇌ D-Fructose [periplasm]

36. cobalt (Co+2) transport via diffusion (extracellular to periplasm) (COBALT2tex)
   Co2+ [extracellular space] ⇌ Co2+ [periplasm]

37. succinate transport via diffusion (extracellular to periplasm) (SUCCtex)
   Succinate [extracellular space] ⇌ Succinate [periplasm]

38. Cyanate transport via diffusion (extracellular to periplasm) (CYNTtex)
   Cyanate [extracellular space] ⇌ Cyanate [periplasm]

39. phosphate transport via diffusion (extracellular to periplasm) (PItex)
   Phosphate [extracellular space] ⇌ Phosphate [periplasm]

40. citrate transport via diffusion (extracellular to periplasm) (CITtex)
   Citrate [extracellular space] ⇌ Citrate [periplasm]

41. L-serine transport via diffusion (extracellular to periplasm) (SERtex)
   L-Serine [extracellular space] ⇌ L-Serine [periplasm]

42. CO2 transport via diffusion (extracellular to periplasm) (CO2tex)
   CO2 [extracellular space] ⇌ CO2 [periplasm]

43. zinc (Zn+2) transport via diffusion (extracellular to periplasm) (Zn2tex)
   Zinc [extracellular space] ⇌ Zinc [periplasm]

44. magnesium (Mg+2) transport via diffusion (extracellular to periplasm) (MG2tex)
   magnesium [extracellular space] ⇌ magnesium [periplasm]